EMBL GEMs Faecalibacterium prausnitzii A2 165: Methionine Metabolism
Organism: Faecalibacterium prausnitzii A2 165
12 reactions and 11 genes.
The model file names no subsystems; reactions are grouped by the subsystem or pathway that their identifiers have in BiGG, VMH, KEGG or MetaCyc, so a group may be only a fragment of its pathway.

1. Cystathionine b-lyase, EC 4.4.1.8
   L-Cystathionine + H2O -> L-Homocysteine + Ammonium + Pyruvate  (cytosol)
   Genes: WP_005928475.1 or WP_005931460.1

2. Homocysteine S-methyltransferase, EC 2.1.1.10
   S-Adenosyl-L-methionine + L-Homocysteine -> S-Adenosyl-L-homocysteine + H+ + L-Methionine  (cytosol)
   Genes: WP_005936540.1

3. S-adenosylhomocysteine nucleosidase, EC 3.2.2.9
   S-Adenosyl-L-homocysteine + H2O -> Adenine + S-Ribosyl-L-homocysteine  (cytosol)
   Genes: WP_005934705.1

4. S-ribosylhomocysteine cleavage enzyme, EC 4.4.1.21
   S-Ribosyl-L-homocysteine -> 4,5-dihydroxy-2,3-pentanedione + L-Homocysteine  (cytosol)
   Genes: WP_005931054.1

5. 4,5-dihydroxy-2,3-pentanedione cyclization (spontaneous)
   4,5-dihydroxy-2,3-pentanedione -> H2O + 4-hydroxy-5-methyl-3(2H)-furanone  (cytosol)
   Genes: none (spontaneous)

6. Methionine synthase, EC 2.1.1.13
   5-Methyltetrahydrofolate + L-Homocysteine -> H+ + L-Methionine + 5,6,7,8-Tetrahydrofolate  (cytosol)
   Genes: WP_005934574.1 or WP_035394607.1

7. Methionine adenosyltransferase, EC 2.5.1.6
   ATP + H2O + L-Methionine -> S-Adenosyl-L-methionine + Phosphate + Diphosphate  (cytosol)
   Genes: WP_035393289.1

8. Cytosine 5 methyltransferase, EC 2.1.1.37
   S-Adenosyl-L-methionine + Cytosine <-> S-Adenosyl-L-homocysteine + H+ + 5-Methylcytosine  (cytosol)

9. Homoserine O trans acetylase, EC 2.3.1.31
   Acetyl-CoA + L-Homoserine <-> CoA + O Acetyl L homoserine  (cytosol)
   Genes: WP_005934580.1 or WP_005935244.1

10. O acetylhomoserine  thiol  lyase, EC 2.5.1.49
   Hydrogen sulfide + O Acetyl L homoserine -> Acetate + H+ + L-Homocysteine  (cytosol)
   Genes: WP_005934580.1 or WP_005935242.1

11. Homoserine O-succinyltransferase, EC 2.3.1.46
   L-Homoserine + Succinyl-CoA -> CoA + O-Succinyl-L-homoserine  (cytosol)
   Genes: WP_005935244.1

12. O-succinylhomoserine lyase (H2S), EC 2.5.1.48
   Hydrogen sulfide + O-Succinyl-L-homoserine -> H+ + L-Homocysteine + Succinate  (cytosol)
   Genes: WP_005934580.1